One subsystem of C_saccharolyticum (cdanielmachado/carveme_paper), a genome-scale metabolic model of an organism or community that the file does not name: 5 reactions and 5 genes.
The model file names no subsystems; reactions are grouped by the subsystem or pathway that their identifiers have in BiGG, VMH, KEGG or MetaCyc, so a group may be only a fragment of its pathway.

- DCMP + H+ + H2O <-> DUMP + Ammonium in the cytosol. DCMP deaminase (EC 3.5.4.12), encoded by ADL02983_1.
- CTP + H+ + H2O -> Ammonium + UTP in the cytosol. DCTP deaminase (EC 3.5.4.13), encoded by ADL05196_1.
- Cytosine + Alpha-D-Ribose 1-phosphate -> Cytidine + Phosphate in the cytosol. Pyrimidine-nucleoside phosphorylase (cytosine) (EC 2.4.2.2), encoded by ADL03692_1.
- Cytidine + ITP -> CMP + H+ + IDP in the cytosol. ITP:cytidine 5'-phosphotransferase (EC 2.7.1.48), encoded by ADL04541_1.
- ITP + Uridine -> H+ + IDP + UMP in the cytosol. Uridine kinase (ITP:Uridine) (EC 2.7.1.48), encoded by ADL04541_1 or ADL04765_1.

Genes: ADL02983_1, ADL05196_1, ADL04541_1, ADL03692_1, ADL04765_1

Subsystem: Pyrimidine metabolism